A KEGG organism pathway
Organism: Campylobacter ureolyticus (Prokaryotes > Bacteria > Campylobacterota > Campylobacter) (part 1 of 2)
The steps and any description are KEGG's general ones. This genome's genes are matched to them by orthology.

## Reaction sequence 1
1. Pyruvate <=> (S)-2-Acetolactate. (S)-2-Acetolactate + CO2 <=> 2 Pyruvate (R00226, EC 2.2.1.6). Catalysed by acetolactate synthase I/II/III large subunit: ilvI (CUREO_0873); acetolactate synthase I/III small subunit: ilvH (CUREO_0872).
2. (S)-2-Acetolactate <=> 3-Hydroxy-3-methyl-2-oxobutanoic acid (R05071, EC 1.1.1.86). Catalysed by ketol-acid reductoisomerase: ilvC (CUREO_0827).
3. 3-Hydroxy-3-methyl-2-oxobutanoic acid <=> (R)-2,3-Dihydroxy-3-methylbutanoate. (R)-2,3-Dihydroxy-3-methylbutanoate + NADP+ <=> 3-Hydroxy-3-methyl-2-oxobutanoic acid + NADPH + H+ (R04440, EC 1.1.1.86). Catalysed by ketol-acid reductoisomerase: ilvC.
* Alternative to steps 2-3: (S)-2-Acetolactate => (R)-2,3-Dihydroxy-3-methylbutanoate. (R)-2,3-Dihydroxy-3-methylbutanoate + NADP+ <=> (S)-2-Acetolactate + NADPH + H+ (R04439, EC 1.1.1.86). Catalysed by ketol-acid reductoisomerase: ilvC.
4. (R)-2,3-Dihydroxy-3-methylbutanoate <=> 3-Methyl-2-oxobutanoic acid. (R)-2,3-Dihydroxy-3-methylbutanoate <=> 3-Methyl-2-oxobutanoic acid + H2O (R04441, EC 4.2.1.9). Catalysed by dihydroxy-acid dehydratase: ilvD (CUREO_1665).
5. 3-Methyl-2-oxobutanoic acid <=> L-Valine. L-Valine + 2-Oxoglutarate <=> 3-Methyl-2-oxobutanoic acid + L-Glutamate (R01214, EC 2.6.1.42). Catalysed by branched-chain amino acid aminotransferase: ilvE (CUREO_0079).
6. New starting compound: 2-Oxobutanoate <=> (S)-2-Aceto-2-hydroxybutanoate. Pyruvate + 2-Oxobutanoate <=> (S)-2-Aceto-2-hydroxybutanoate + CO2 (R08648, EC 2.2.1.6). Catalysed by acetolactate synthase I/II/III large subunit: ilvI; acetolactate synthase I/III small subunit: ilvH.
7. (S)-2-Aceto-2-hydroxybutanoate <=> (R)-3-Hydroxy-3-methyl-2-oxopentanoate (R05069, EC 1.1.1.86). Catalysed by ketol-acid reductoisomerase: ilvC.
8. (R)-3-Hydroxy-3-methyl-2-oxopentanoate <=> (R)-2,3-Dihydroxy-3-methylpentanoate. (R)-2,3-Dihydroxy-3-methylpentanoate + NADP+ <=> (R)-3-Hydroxy-3-methyl-2-oxopentanoate + NADPH + H+ (R05068, EC 1.1.1.86). Catalysed by ketol-acid reductoisomerase: ilvC.
9. (R)-2,3-Dihydroxy-3-methylpentanoate <=> (S)-3-Methyl-2-oxopentanoic acid. (R)-2,3-Dihydroxy-3-methylpentanoate <=> (S)-3-Methyl-2-oxopentanoic acid + H2O (R05070, EC 4.2.1.9). Catalysed by dihydroxy-acid dehydratase: ilvD.
10. (S)-3-Methyl-2-oxopentanoic acid <=> L-Isoleucine. L-Isoleucine + 2-Oxoglutarate <=> (S)-3-Methyl-2-oxopentanoic acid + L-Glutamate (R02199, EC 2.6.1.42). Catalysed by branched-chain amino acid aminotransferase: ilvE.

## Reaction sequence 2
1. L-Glutamate <=> L-Glutamyl-tRNA(Glu). tRNA(Glu) + L-Glutamate + ATP <=> L-Glutamyl-tRNA(Glu) + Diphosphate + AMP (R05578, EC 6.1.1.17). Catalysed by glutamyl-tRNA synthetase: gltX2 (CUREO_0231).
2. L-Glutamyl-tRNA(Glu) <=> (S)-4-Amino-5-oxopentanoate. L-Glutamyl-tRNA(Glu) + NADPH + H+ <=> (S)-4-Amino-5-oxopentanoate + tRNA(Glu) + NADP+ (R04109, EC 1.2.1.70). Catalysed by glutamyl-tRNA reductase: hemA (CUREO_0641).
3. (S)-4-Amino-5-oxopentanoate <=> 5-Aminolevulinate. 5-Aminolevulinate <=> (S)-4-Amino-5-oxopentanoate (R02272, EC 5.4.3.8). Catalysed by glutamate-1-semialdehyde 2,1-aminomutase: hemL (CUREO_1183).
4. 5-Aminolevulinate <=> Porphobilinogen. 2 5-Aminolevulinate <=> Porphobilinogen + 2 H2O (R00036, EC 4.2.1.24). Catalysed by porphobilinogen synthase: hemB (CUREO_1296).
5. Porphobilinogen <=> Hydroxymethylbilane. 4 Porphobilinogen + H2O <=> Hydroxymethylbilane + 4 Ammonia (R00084, EC 2.5.1.61). Catalysed by hydroxymethylbilane synthase: hemC (CUREO_0644).
6. Hydroxymethylbilane <=> Uroporphyrinogen III. Hydroxymethylbilane <=> Uroporphyrinogen III + H2O (R03165, EC 4.2.1.75). Catalysed by uroporphyrinogen-III synthase: hemD (CUREO_0340).
7. Uroporphyrinogen III <=> Coproporphyrinogen III. Uroporphyrinogen III <=> Coproporphyrinogen III + 4 CO2 (R03197, EC 4.1.1.37). Catalysed by uroporphyrinogen decarboxylase: hemE (CUREO_0966).
8. Coproporphyrinogen III <=> Protoporphyrinogen IX. Coproporphyrinogen III + 2 S-Adenosyl-L-methionine <=> Protoporphyrinogen IX + 2 CO2 + 2 L-Methionine + 2 5'-Deoxyadenosine (R06895, EC 1.3.98.3). Catalysed by oxygen-independent coproporphyrinogen III oxidase: hemN2 (CUREO_1293).
9. Protoporphyrinogen IX <=> Protoporphyrin. Protoporphyrinogen IX + 3 Oxygen <=> Protoporphyrin + 3 Hydrogen peroxide (R03222, EC 1.3.3.4). Catalysed by protoporphyrinogen/coproporphyrinogen III oxidase: hemG (CUREO_0992).
10. Protoporphyrin <=> Heme. Protoporphyrin + Fe2+ <=> Heme + 2 H+ (R00310, EC 4.98.1.1). Catalysed by protoporphyrin/coproporphyrin ferrochelatase: hemH (CUREO_0589).

## Reaction sequence 3
1. Phosphoenolpyruvate + D-Erythrose 4-phosphate <=> 2-Dehydro-3-deoxy-D-arabino-heptonate 7-phosphate. Phosphoenolpyruvate + D-Erythrose 4-phosphate + H2O <=> 2-Dehydro-3-deoxy-D-arabino-heptonate 7-phosphate + Orthophosphate (R01826, EC 2.5.1.54). Catalysed by 3-deoxy-7-phosphoheptulonate synthase: aroG (CUREO_0915).
2. 2-Dehydro-3-deoxy-D-arabino-heptonate 7-phosphate <=> 3-Dehydroquinate. 2-Dehydro-3-deoxy-D-arabino-heptonate 7-phosphate <=> 3-Dehydroquinate + Orthophosphate (R03083, EC 4.2.3.4). Catalysed by 3-dehydroquinate synthase: aroB (CUREO_0763).
3. 3-Dehydroquinate <=> 3-Dehydroshikimate. 3-Dehydroquinate <=> 3-Dehydroshikimate + H2O (R03084, EC 4.2.1.10). Catalysed by 3-dehydroquinate dehydratase II: aroD (CUREO_0287).
4. 3-Dehydroshikimate <=> Shikimate. Shikimate + NADP+ <=> 3-Dehydroshikimate + NADPH + H+ (R02413, EC 1.1.1.25). Catalysed by shikimate dehydrogenase: aroE (CUREO_1404).
5. Shikimate <=> Shikimate 3-phosphate. ATP + Shikimate <=> ADP + Shikimate 3-phosphate (R02412, EC 2.7.1.71). Catalysed by shikimate kinase: aroK (CUREO_1357).
6. Shikimate 3-phosphate <=> 5-O-(1-Carboxyvinyl)-3-phosphoshikimate. Phosphoenolpyruvate + Shikimate 3-phosphate <=> Orthophosphate + 5-O-(1-Carboxyvinyl)-3-phosphoshikimate (R03460, EC 2.5.1.19). Catalysed by 3-phosphoshikimate 1-carboxyvinyltransferase: aroA (CUREO_0360).
7. 5-O-(1-Carboxyvinyl)-3-phosphoshikimate <=> Chorismate. 5-O-(1-Carboxyvinyl)-3-phosphoshikimate <=> Chorismate + Orthophosphate (R01714, EC 4.2.3.5). Catalysed by chorismate synthase: aroC (CUREO_1509).

## Reaction sequence 4
1. Chorismate <=> Anthranilate. Chorismate + Ammonia <=> Anthranilate + Pyruvate + H2O (R00985, EC 4.1.3.27). Catalysed by anthranilate synthase/phosphoribosyltransferase: trpD (CUREO_0522). Alternatively: Chorismate + L-Glutamine <=> Anthranilate + Pyruvate + L-Glutamate (R00986, EC 4.1.3.27). Catalysed by anthranilate synthase/phosphoribosyltransferase: trpD.
2. Anthranilate <=> N-(5-Phospho-D-ribosyl)anthranilate. N-(5-Phospho-D-ribosyl)anthranilate + Diphosphate <=> Anthranilate + 5-Phospho-alpha-D-ribose 1-diphosphate (R01073, EC 2.4.2.18). Catalysed by anthranilate synthase/phosphoribosyltransferase: trpD.
3. N-(5-Phospho-D-ribosyl)anthranilate <=> 1-(2-Carboxyphenylamino)-1-deoxy-D-ribulose 5-phosphate (R03509, EC 5.3.1.24). Catalysed by phosphoribosylanthranilate isomerase: trpF (CUREO_0521).
4. 1-(2-Carboxyphenylamino)-1-deoxy-D-ribulose 5-phosphate <=> Indoleglycerol phosphate. 1-(2-Carboxyphenylamino)-1-deoxy-D-ribulose 5-phosphate <=> Indoleglycerol phosphate + CO2 + H2O (R03508, EC 4.1.1.48). Catalysed by indole-3-glycerol phosphate synthase: trpC (CUREO_0986).
5. Indoleglycerol phosphate <=> L-Tryptophan. L-Serine + Indoleglycerol phosphate <=> L-Tryptophan + D-Glyceraldehyde 3-phosphate + H2O (R02722, EC 4.2.1.20). Catalysed by tryptophan synthase alpha chain: trpA (CUREO_0519); tryptophan synthase beta chain: trpB (CUREO_0520).

## Reaction sequence 5
1. L-Aspartate <=> 4-Phospho-L-aspartate. ATP + L-Aspartate <=> ADP + 4-Phospho-L-aspartate (R00480, EC 2.7.2.4). Catalysed by aspartate kinase: lysC (CUREO_0807).
2. 4-Phospho-L-aspartate <=> L-Aspartate 4-semialdehyde. L-Aspartate 4-semialdehyde + Orthophosphate + NADP+ <=> 4-Phospho-L-aspartate + NADPH + H+ (R02291, EC 1.2.1.11). Catalysed by aspartate-semialdehyde dehydrogenase: asd (CUREO_0969).
3. L-Aspartate 4-semialdehyde <=> L-Homoserine. L-Homoserine + NAD+ <=> L-Aspartate 4-semialdehyde + NADH + H+ (R01773, EC 1.1.1.3). Catalysed by homoserine dehydrogenase: hom (CUREO_1653). Alternatively: L-Homoserine + NADP+ <=> L-Aspartate 4-semialdehyde + NADPH + H+ (R01775, EC 1.1.1.3). Catalysed by homoserine dehydrogenase: hom.
4. L-Homoserine <=> O-Phospho-L-homoserine. ATP + L-Homoserine <=> ADP + O-Phospho-L-homoserine (R01771, EC 2.7.1.39). Catalysed by homoserine kinase: thrB (CUREO_0273).
5. O-Phospho-L-homoserine <=> L-Threonine. O-Phospho-L-homoserine + H2O <=> L-Threonine + Orthophosphate (R01466, EC 4.2.3.1). Catalysed by threonine synthase: thrC (CUREO_1011).

## Reaction sequence 6
1. 3-Methyl-2-oxobutanoic acid + Acetyl-CoA <=> alpha-Isopropylmalate. alpha-Isopropylmalate + CoA <=> Acetyl-CoA + 3-Methyl-2-oxobutanoic acid + H2O (R01213, EC 2.3.3.13). Catalysed by 2-isopropylmalate synthase: CUREO_0643, leuA (CUREO_1363).
2. alpha-Isopropylmalate <=> (2R,3S)-3-Isopropylmalate. alpha-Isopropylmalate <=> 2-Isopropylmaleate + H2O (R03968, EC 4.2.1.33). Catalysed by 3-isopropylmalate/(R)-2-methylmalate dehydratase large subunit: leuC (CUREO_1418); 3-isopropylmalate/(R)-2-methylmalate dehydratase small subunit: leuD (CUREO_1038). Then: (2R,3S)-3-Isopropylmalate <=> 2-Isopropylmaleate + H2O (R04001, EC 4.2.1.33). Catalysed by 3-isopropylmalate/(R)-2-methylmalate dehydratase large subunit: leuC; 3-isopropylmalate/(R)-2-methylmalate dehydratase small subunit: leuD.
3. (2R,3S)-3-Isopropylmalate => 4-Methyl-2-oxopentanoate. (2R,3S)-3-Isopropylmalate + NAD+ <=> (2S)-2-Isopropyl-3-oxosuccinate + NADH + H+ (R04426, EC 1.1.1.85). Catalysed by 3-isopropylmalate dehydrogenase: leuB (CUREO_1037). Then: 4-Methyl-2-oxopentanoate + CO2 <=> (2S)-2-Isopropyl-3-oxosuccinate (R01652). Non-enzymatic.

## Reaction sequence 7
1. L-Serine <=> O-Acetyl-L-serine. L-Serine + Acetyl-CoA <=> O-Acetyl-L-serine + CoA (R00586, EC 2.3.1.30). Catalysed by serine O-acetyltransferase: cysE (CUREO_0616).
2. O-Acetyl-L-serine + Hydrogen sulfide <=> L-Cysteine. O-Acetyl-L-serine + Hydrogen sulfide <=> L-Cysteine + Acetate (R00897, EC 2.5.1.47). Catalysed by cysteine synthase: cysK (CUREO_1063).

## Reaction sequence 8 (genes listed for only part of it)
1. 5-Phospho-alpha-D-ribose 1-diphosphate <=> 1-(5-Phospho-D-ribosyl)-ATP. 1-(5-Phospho-D-ribosyl)-ATP + Diphosphate <=> ATP + 5-Phospho-alpha-D-ribose 1-diphosphate (R01071, EC 2.4.2.17). Catalysed by ATP phosphoribosyltransferase: hisG(S) (CUREO_1392).
2. 1-(5-Phospho-D-ribosyl)-ATP <=> Phosphoribosyl-AMP. 1-(5-Phospho-D-ribosyl)-ATP + H2O <=> Phosphoribosyl-AMP + Diphosphate (R04035, EC 3.6.1.31). Catalysed by phosphoribosyl-AMP cyclohydrolase / phosphoribosyl-ATP pyrophosphohydrolase: hisIE (CUREO_0077).
3. Phosphoribosyl-AMP <=> 5-(5-Phospho-D-ribosylaminoformimino)-1-(5-phosphoribosyl)-imidazole-4-carboxamide. Phosphoribosyl-AMP + H2O <=> 5-(5-Phospho-D-ribosylaminoformimino)-1-(5-phosphoribosyl)-imidazole-4-carboxamide (R04037, EC 3.5.4.19). Catalysed by phosphoribosyl-AMP cyclohydrolase / phosphoribosyl-ATP pyrophosphohydrolase: hisIE.
4. 5-(5-Phospho-D-ribosylaminoformimino)-1-(5-phosphoribosyl)-imidazole-4-carboxamide <=> N-(5'-Phospho-D-1'-ribulosylformimino)-5-amino-1-(5''-phospho-D-ribosyl)-4-imidazolecarboxamide (R04640, EC 5.3.1.16). Catalysed by phosphoribosylformimino-5-aminoimidazole carboxamide ribotide isomerase: hisA (CUREO_1366).
5. N-(5'-Phospho-D-1'-ribulosylformimino)-5-amino-1-(5''-phospho-D-ribosyl)-4-imidazolecarboxamide <=> D-erythro-1-(Imidazol-4-yl)glycerol 3-phosphate. N-(5'-Phospho-D-1'-ribulosylformimino)-5-amino-1-(5''-phospho-D-ribosyl)-4-imidazolecarboxamide + L-Glutamine <=> D-erythro-1-(Imidazol-4-yl)glycerol 3-phosphate + 1-(5'-Phosphoribosyl)-5-amino-4-imidazolecarboxamide + L-Glutamate (R04558, EC 4.3.2.10). Catalysed by imidazole glycerol-phosphate synthase subunit HisF: hisF (CUREO_0046).
6. D-erythro-1-(Imidazol-4-yl)glycerol 3-phosphate <=> 3-(Imidazol-4-yl)-2-oxopropyl phosphate. D-erythro-1-(Imidazol-4-yl)glycerol 3-phosphate <=> 3-(Imidazol-4-yl)-2-oxopropyl phosphate + H2O (R03457, EC 4.2.1.19). Catalysed by imidazoleglycerol-phosphate dehydratase: hisB (CUREO_0928).
7. 3-(Imidazol-4-yl)-2-oxopropyl phosphate <=> L-Histidinol phosphate. L-Histidinol phosphate + 2-Oxoglutarate <=> 3-(Imidazol-4-yl)-2-oxopropyl phosphate + L-Glutamate (R03243, EC 2.6.1.9). Catalysed by histidinol-phosphate aminotransferase: hisC (CUREO_1462).
8. L-Histidinol phosphate <=> L-Histidinol. Reaction R03013. No gene is listed for this step.
9. L-Histidinol <=> L-Histidinal. L-Histidinol + NAD+ <=> L-Histidinal + NADH + H+ (R03012, EC 1.1.1.23). Catalysed by histidinol dehydrogenase: hisD (CUREO_1152).
10. L-Histidinal <=> L-Histidine. L-Histidinal + H2O + NAD+ <=> L-Histidine + NADH + H+ (R01163, EC 1.1.1.23). Catalysed by histidinol dehydrogenase: hisD.

## Reaction sequence 9 (genes listed for only part of it)
1. GTP <=> 2,5-Diamino-6-(5-phospho-D-ribosylamino)pyrimidin-4(3H)-one. GTP + 4 H2O <=> Formate + 2,5-Diamino-6-(5-phospho-D-ribosylamino)pyrimidin-4(3H)-one + 2 Orthophosphate (R00425, EC 3.5.4.25). Catalysed by GTP cyclohydrolase II: ribA (CUREO_1297); 3,4-dihydroxy 2-butanone 4-phosphate synthase / GTP cyclohydrolase II: ribAB (CUREO_0984).
2. 2,5-Diamino-6-(5-phospho-D-ribosylamino)pyrimidin-4(3H)-one <=> 5-Amino-6-(5'-phosphoribosylamino)uracil. 2,5-Diamino-6-(5-phospho-D-ribosylamino)pyrimidin-4(3H)-one + H2O <=> 5-Amino-6-(5'-phosphoribosylamino)uracil + Ammonia (R03459, EC 3.5.4.26). Catalysed by diaminohydroxyphosphoribosylaminopyrimidine deaminase / 5-amino-6-(5-phosphoribosylamino)uracil reductase: ribD (CUREO_0281).
3. 5-Amino-6-(5'-phosphoribosylamino)uracil <=> 5-Amino-6-(5'-phospho-D-ribitylamino)uracil. 5-Amino-6-(5'-phospho-D-ribitylamino)uracil + NADP+ <=> 5-Amino-6-(5'-phosphoribosylamino)uracil + NADPH + H+ (R03458, EC 1.1.1.193). Catalysed by diaminohydroxyphosphoribosylaminopyrimidine deaminase / 5-amino-6-(5-phosphoribosylamino)uracil reductase: ribD.
4. 5-Amino-6-(5'-phospho-D-ribitylamino)uracil <=> 5-Amino-6-(1-D-ribitylamino)uracil. Reaction R07280. No gene is listed for this step.
5. New starting compound: D-Ribulose 5-phosphate <=> L-3,4-Dihydroxybutan-2-one 4-phosphate. D-Ribulose 5-phosphate <=> L-3,4-Dihydroxybutan-2-one 4-phosphate + Formate (R07281, EC 4.1.99.12). Catalysed by 3,4-dihydroxy 2-butanone 4-phosphate synthase / GTP cyclohydrolase II: ribAB.
6. 5-Amino-6-(1-D-ribitylamino)uracil + L-3,4-Dihydroxybutan-2-one 4-phosphate <=> 6,7-Dimethyl-8-(D-ribityl)lumazine. 5-Amino-6-(1-D-ribitylamino)uracil + L-3,4-Dihydroxybutan-2-one 4-phosphate <=> 6,7-Dimethyl-8-(D-ribityl)lumazine + 2 H2O + Orthophosphate (R04457, EC 2.5.1.78). Catalysed by 6,7-dimethyl-8-ribityllumazine synthase: ribH (CUREO_1350).
7. 6,7-Dimethyl-8-(D-ribityl)lumazine <=> Riboflavin. 2 6,7-Dimethyl-8-(D-ribityl)lumazine <=> Riboflavin + 5-Amino-6-(1-D-ribitylamino)uracil (R00066, EC 2.5.1.9). Catalysed by riboflavin synthase: ribE (CUREO_1311).
8. Riboflavin <=> FMN. ATP + Riboflavin <=> ADP + FMN (R00549, EC 2.7.1.26). Catalysed by riboflavin kinase / FMN adenylyltransferase: ribF (CUREO_0800).
9. FMN <=> FAD. ATP + FMN <=> Diphosphate + FAD (R00161, EC 2.7.7.2). Catalysed by riboflavin kinase / FMN adenylyltransferase: ribF.

## Reaction sequence 10 (genes listed for only part of it)
1. D-Glyceraldehyde 3-phosphate + Pyruvate <=> 1-Deoxy-D-xylulose 5-phosphate. Pyruvate + D-Glyceraldehyde 3-phosphate <=> 1-Deoxy-D-xylulose 5-phosphate + CO2 (R05636, EC 2.2.1.7). Catalysed by 1-deoxy-D-xylulose-5-phosphate synthase: dxs (CUREO_1461).
2. 1-Deoxy-D-xylulose 5-phosphate <=> 2-C-Methyl-D-erythritol 4-phosphate. 2-C-Methyl-D-erythritol 4-phosphate + NADP+ <=> 1-Deoxy-D-xylulose 5-phosphate + NADPH + H+ (R05688, EC 1.1.1.267). Catalysed by 1-deoxy-D-xylulose-5-phosphate reductoisomerase: dxr (CUREO_1421).
3. 2-C-Methyl-D-erythritol 4-phosphate <=> 4-(Cytidine 5'-diphospho)-2-C-methyl-D-erythritol. 2-C-Methyl-D-erythritol 4-phosphate + CTP <=> 4-(Cytidine 5'-diphospho)-2-C-methyl-D-erythritol + Diphosphate (R05633, EC 2.7.7.60). Catalysed by 2-C-methyl-D-erythritol 4-phosphate cytidylyltransferase / 2-C-methyl-D-erythritol 2,4-cyclodiphosphate synthase: ispDF (CUREO_0567).
4. 4-(Cytidine 5'-diphospho)-2-C-methyl-D-erythritol <=> 2-Phospho-4-(cytidine 5'-diphospho)-2-C-methyl-D-erythritol. 4-(Cytidine 5'-diphospho)-2-C-methyl-D-erythritol + ATP <=> 2-Phospho-4-(cytidine 5'-diphospho)-2-C-methyl-D-erythritol + ADP (R05634, EC 2.7.1.148). Catalysed by 4-diphosphocytidyl-2-C-methyl-D-erythritol kinase: ispE (CUREO_0601).
5. 2-Phospho-4-(cytidine 5'-diphospho)-2-C-methyl-D-erythritol <=> 2-C-Methyl-D-erythritol 2,4-cyclodiphosphate. 2-Phospho-4-(cytidine 5'-diphospho)-2-C-methyl-D-erythritol <=> 2-C-Methyl-D-erythritol 2,4-cyclodiphosphate + CMP (R05637, EC 4.6.1.12). Catalysed by 2-C-methyl-D-erythritol 4-phosphate cytidylyltransferase / 2-C-methyl-D-erythritol 2,4-cyclodiphosphate synthase: ispDF.
6. 2-C-Methyl-D-erythritol 2,4-cyclodiphosphate <=> 1-Hydroxy-2-methyl-2-butenyl 4-diphosphate. 2-C-Methyl-D-erythritol 2,4-cyclodiphosphate + 2 Reduced ferredoxin <=> 1-Hydroxy-2-methyl-2-butenyl 4-diphosphate + H2O + 2 Oxidized ferredoxin (R08689, EC 1.17.7.1). Catalysed by (E)-4-hydroxy-3-methylbut-2-enyl-diphosphate synthase: ispG (CUREO_0835). Alternatively: 1-Hydroxy-2-methyl-2-butenyl 4-diphosphate + H2O + Oxidized flavodoxin <=> 2-C-Methyl-D-erythritol 2,4-cyclodiphosphate + Reduced flavodoxin (R10859, EC 1.17.7.3). Catalysed by (E)-4-hydroxy-3-methylbut-2-enyl-diphosphate synthase: ispG.
7. 1-Hydroxy-2-methyl-2-butenyl 4-diphosphate <=> Isopentenyl diphosphate. 1-Hydroxy-2-methyl-2-butenyl 4-diphosphate + 2 Reduced ferredoxin + 2 H+ <=> Isopentenyl diphosphate + 2 Oxidized ferredoxin + H2O (R05884, EC 1.17.7.4). Catalysed by 4-hydroxy-3-methylbut-2-en-1-yl diphosphate reductase: ispH (CUREO_0361).
8. Isopentenyl diphosphate <=> Dimethylallyl diphosphate. Reaction R01123. No gene is listed for this step.

## Reaction sequence 11 (genes listed for only part of it)
1. L-Aspartate <=> 4-Phospho-L-aspartate. Reaction R00480 (lysC), as in step 1 of reaction sequence 5.
2. 4-Phospho-L-aspartate <=> L-Aspartate 4-semialdehyde. Reaction R02291 (asd), as in step 2 of reaction sequence 5.
3. L-Aspartate 4-semialdehyde <=> (2S,4S)-4-Hydroxy-2,3,4,5-tetrahydrodipicolinate. L-Aspartate 4-semialdehyde + Pyruvate <=> (2S,4S)-4-Hydroxy-2,3,4,5-tetrahydrodipicolinate + H2O (R10147, EC 4.3.3.7). Catalysed by 4-hydroxy-tetrahydrodipicolinate synthase: dapA (CUREO_0895).
4. (2S,4S)-4-Hydroxy-2,3,4,5-tetrahydrodipicolinate <=> 2,3,4,5-Tetrahydrodipicolinate. 2,3,4,5-Tetrahydrodipicolinate + NAD+ + H2O <=> (2S,4S)-4-Hydroxy-2,3,4,5-tetrahydrodipicolinate + NADH + H+ (R04198, EC 1.17.1.8). Catalysed by 4-hydroxy-tetrahydrodipicolinate reductase: dapB (CUREO_1663). Alternatively: 2,3,4,5-Tetrahydrodipicolinate + NADP+ + H2O <=> (2S,4S)-4-Hydroxy-2,3,4,5-tetrahydrodipicolinate + NADPH + H+ (R04199, EC 1.17.1.8). Catalysed by 4-hydroxy-tetrahydrodipicolinate reductase: dapB.
5. 2,3,4,5-Tetrahydrodipicolinate <=> LL-2,6-Diaminoheptanedioate. Reaction R07613. No gene is listed for this step.
6. LL-2,6-Diaminoheptanedioate <=> meso-2,6-Diaminoheptanedioate (R02735, EC 5.1.1.7). Catalysed by diaminopimelate epimerase: dapF (CUREO_0072).
7. meso-2,6-Diaminoheptanedioate <=> L-Lysine. meso-2,6-Diaminoheptanedioate <=> L-Lysine + CO2 (R00451, EC 4.1.1.20). Catalysed by diaminopimelate decarboxylase: lysA (CUREO_1464).

## Reaction sequence 12 (genes listed for only part of it)
1. Ammonia <=> L-Glutamine. ATP + L-Glutamate + Ammonia <=> ADP + Orthophosphate + L-Glutamine (R00253, EC 6.3.1.2). Catalysed by glutamine synthetase: glnA (CUREO_0370).
2. L-Glutamine <=> Carbamoyl phosphate. 2 ATP + L-Glutamine + HCO3- + H2O <=> 2 ADP + Orthophosphate + L-Glutamate + Carbamoyl phosphate (R00575, EC 6.3.5.5). Catalysed by carbamoyl-phosphate synthase large subunit: carB (CUREO_0087).
3. Carbamoyl phosphate <=> L-Citrulline. Carbamoyl phosphate + L-Ornithine <=> Orthophosphate + L-Citrulline (R01398, EC 2.1.3.3). Catalysed by ornithine carbamoyltransferase: argF (CUREO_1295).
4. L-Citrulline <=> N-(L-Arginino)succinate. ATP + L-Citrulline + L-Aspartate <=> AMP + Diphosphate + N-(L-Arginino)succinate (R01954, EC 6.3.4.5). Catalysed by argininosuccinate synthase: argG (CUREO_0723).
5. N-(L-Arginino)succinate <=> L-Arginine. N-(L-Arginino)succinate <=> Fumarate + L-Arginine (R01086, EC 4.3.2.1). Catalysed by argininosuccinate lyase: argH (CUREO_0349).
6. L-Arginine <=> CO2 + Ammonia. Reaction R13308. No gene is listed for this step.

## Reaction sequence 13 (genes listed for only part of it)
1. Acetyl-CoA + Oxaloacetate <=> Citrate. Citrate + CoA <=> Acetyl-CoA + H2O + Oxaloacetate (R00351, EC 2.3.3.1). Catalysed by citrate synthase: gltA (CUREO_0206).
2. Citrate <=> cis-Aconitate. Citrate <=> cis-Aconitate + H2O (R01325, EC 4.2.1.3). Catalysed by aconitate hydratase 2 / 2-methylisocitrate dehydratase: acnB (CUREO_0859).
3. cis-Aconitate <=> Isocitrate. Isocitrate <=> cis-Aconitate + H2O (R01900, EC 4.2.1.3). Catalysed by aconitate hydratase 2 / 2-methylisocitrate dehydratase: acnB.
4. Isocitrate <=> Glyoxylate. Reaction R00479. No gene is listed for this step.
5. Acetyl-CoA + Glyoxylate => (S)-Malate. Reaction R00472 or R00473 then R10612. No gene is listed for this step.
6. (S)-Malate <=> Oxaloacetate. (S)-Malate + NAD+ <=> Oxaloacetate + NADH + H+ (R00342, EC 1.1.1.37). Catalysed by malate dehydrogenase: mdh (CUREO_0777).

## Reaction sequence 14 (genes listed for only part of it)
1. L-Valine <=> 3-Methyl-2-oxobutanoic acid. Reaction R01214 (ilvE), as in step 5 of reaction sequence 1.
2. 3-Methyl-2-oxobutanoic acid <=> 2-Dehydropantoate. 5,10-Methylenetetrahydrofolate + 3-Methyl-2-oxobutanoic acid + H2O <=> Tetrahydrofolate + 2-Dehydropantoate (R01226, EC 2.1.2.11). Catalysed by 3-methyl-2-oxobutanoate hydroxymethyltransferase: panB (CUREO_1134).
3. 2-Dehydropantoate <=> (R)-Pantoate. Reaction R02472. No gene is listed for this step.
4. New starting compound: L-Aspartate <=> beta-Alanine. L-Aspartate <=> beta-Alanine + CO2 (R00489, EC 4.1.1.11). Catalysed by aspartate 1-decarboxylase: panD (CUREO_0140).
5. (R)-Pantoate + beta-Alanine <=> Pantothenate. ATP + (R)-Pantoate + beta-Alanine <=> AMP + Diphosphate + Pantothenate (R02473, EC 6.3.2.1). Catalysed by pantoate--beta-alanine ligase: panC (CUREO_1409).

## Reaction sequence 15
1. Dimethylallyl diphosphate + Isopentenyl diphosphate <=> Geranyl diphosphate. Dimethylallyl diphosphate + Isopentenyl diphosphate <=> Diphosphate + Geranyl diphosphate (R01658, EC 2.5.1.1). Catalysed by geranylgeranyl diphosphate synthase, type II: ispA (CUREO_0142).
2. Geranyl diphosphate + Isopentenyl diphosphate <=> trans,trans-Farnesyl diphosphate. Geranyl diphosphate + Isopentenyl diphosphate <=> Diphosphate + trans,trans-Farnesyl diphosphate (R02003, EC 2.5.1.10). Catalysed by geranylgeranyl diphosphate synthase, type II: ispA.
3. trans,trans-Farnesyl diphosphate + Isopentenyl diphosphate <=> Geranylgeranyl diphosphate. trans,trans-Farnesyl diphosphate + Isopentenyl diphosphate <=> Diphosphate + Geranylgeranyl diphosphate (R02061, EC 2.5.1.29). Catalysed by geranylgeranyl diphosphate synthase, type II: ispA.

## Further reactions
* trans-Anhydromevalonate 5-phosphate <=> Isopentenyl phosphate. trans-Anhydromevalonate 5-phosphate <=> Isopentenyl phosphate + CO2 (R12895, EC 4.1.1.126). Catalysed by flavin prenyltransferase: ubiX (CUREO_0621).
* 2-Phosphoglycolate <=> Glycolate. 2-Phosphoglycolate + H2O <=> Glycolate + Orthophosphate (R01334, EC 3.1.3.18). Catalysed by phosphoglycolate phosphatase: CUREO_0513, CUREO_0638.
* Glycolate + Oxygen <=> Glyoxylate + Hydrogen peroxide (R00475, EC 1.1.3.15). Catalysed by glycolate dehydrogenase FAD-linked subunit: CUREO_1168; glycolate dehydrogenase iron-sulfur subunit: CUREO_1292.
* Hydrogen peroxide <=> Oxygen. 2 Hydrogen peroxide <=> Oxygen + 2 H2O (R00009, EC 1.11.1.6). Catalysed by catalase: katA (CUREO_0097).
* Glycine <=> L-Serine. 5,10-Methylenetetrahydrofolate + Glycine + H2O <=> Tetrahydrofolate + L-Serine (R00945, EC 2.1.2.1). Catalysed by glycine hydroxymethyltransferase: glyA (CUREO_1402).
* Demethylmenaquinol <=> Menaquinol. Demethylmenaquinol + S-Adenosyl-L-methionine <=> Menaquinol + S-Adenosyl-L-homocysteine (R09736, EC 2.1.1.163). Catalysed by demethylmenaquinone methyltransferase / 2-methoxy-6-polyprenyl-1,4-benzoquinol methylase: ubiE (CUREO_1458).
* 4-Hydroxybenzoate + all-trans-Polyprenyl diphosphate <=> 4-Hydroxy-3-polyprenylbenzoate. all-trans-Polyprenyl diphosphate + 4-Hydroxybenzoate <=> 4-Hydroxy-3-polyprenylbenzoate + Diphosphate (R05000, EC 2.5.1.39). Catalysed by 4-hydroxybenzoate polyprenyltransferase: ubiA (CUREO_1640).
* 4-Hydroxy-3-polyprenylbenzoate <=> 2-Polyprenylphenol. 2-Polyprenylphenol + CO2 <=> 4-Hydroxy-3-polyprenylbenzoate (R04985, EC 4.1.1.98). Catalysed by 4-hydroxy-3-polyprenylbenzoate decarboxylase: menA (CUREO_0645); flavin prenyltransferase: ubiX.
* 2-Methoxy-6-all-trans-polyprenyl-1,4-benzoquinol <=> 5-Methoxy-2-methyl-3-(all-trans-polyprenyl)benzene-1,4-diol. S-Adenosyl-L-methionine + 2-Methoxy-6-all-trans-polyprenyl-1,4-benzoquinol <=> S-Adenosyl-L-homocysteine + 5-Methoxy-2-methyl-3-(all-trans-polyprenyl)benzene-1,4-diol (R09737, EC 2.1.1.201). Catalysed by demethylmenaquinone methyltransferase / 2-methoxy-6-polyprenyl-1,4-benzoquinol methylase: ubiE.
* D-Mannose 6-phosphate <=> D-Mannose 1-phosphate (R01818, EC 5.4.2.8). Catalysed by phosphomannomutase / phosphoglucomutase: CUREO_0708.

This pathway is Biosynthesis of secondary metabolites - Campylobacter ureolyticus.
KEGG pathway cure01110
Class: Pathway map
